One subsystem of KBase model GCF_000025565.1, a genome-scale metabolic model of Enterobacter cloacae subsp. cloacae ATCC 13047: 17 reactions and 7 genes.
The model file names no subsystems; reactions are grouped by the subsystem or pathway that their identifiers have in BiGG, VMH, KEGG or MetaCyc, so a group may be only a fragment of its pathway.

reaction | equation | compartment | EC | gene rule | PMID
(S)-3-Hydroxyhexadecanoyl-CoA:NAD+ oxidoreductase | NAD + (S)-3-Hydroxyhexadecanoyl-CoA ⇌ NADH + H+ + 3-Oxopalmitoyl-CoA | cytosol | 1.1.1.211, 1.1.1.35 | ECL_04951 and ECL_03682 | -
myristoyl-CoA:acetylCoA C-myristoyltransferase | Acetyl-CoA + Myristoyl-CoA ⇌ CoA + 3-Oxopalmitoyl-CoA | cytosol | 2.3.1.155, 2.3.1.16 | ECL_04179 and ECL_02144 and ECL_03683 and ECL_02404 and ECL_04952 | -
Hexanoyl-CoA:acetyl-CoA C-acyltransferase | Acetyl-CoA + Hexanoyl-CoA ⇌ CoA + 3-Oxooctanoyl-CoA | cytosol | 2.3.1.16 | ECL_04179 and ECL_02144 and ECL_03683 and ECL_02404 and ECL_04952 | -
(S)-Hydroxyoctanoyl-CoA:NAD+ oxidoreductase | NAD + (S)-Hydroxyoctanoyl-CoA ⇌ NADH + H+ + 3-Oxooctanoyl-CoA | cytosol | 1.1.1.211, 1.1.1.35 | ECL_04951 and ECL_03682 | -
(S)-Hydroxydecanoyl-CoA hydro-lyase | (S)-Hydroxydecanoyl-CoA ⇌ H2O + (2E)-Decenoyl-CoA | cytosol | 4.2.1.17, 4.2.1.74 | ECL_04951 and ECL_03682 | -
(S)-3-Hydroxydodecanoyl-CoA hydro-lyase | (S)-3-Hydroxydodecanoyl-CoA ⇌ H2O + (2E)-Dodecenoyl-CoA | cytosol | 4.2.1.17, 4.2.1.74 | ECL_04951 and ECL_03682 | -
(S)-3-Hydroxytetradecanoyl-CoA:NAD+ oxidoreductase | NAD + (S)-3-Hydroxytetradecanoyl-CoA ⇌ NADH + H+ + 3-Oxotetradecanoyl-CoA | cytosol | 1.1.1.211, 1.1.1.35 | ECL_04951 and ECL_03682 | -
Lauroyl-CoA:acetyl-CoA C-acyltransferase | Acetyl-CoA + Lauroyl-CoA ⇌ CoA + 3-Oxotetradecanoyl-CoA | cytosol | 2.3.1.16 | ECL_04179 and ECL_02144 and ECL_03683 and ECL_02404 and ECL_04952 | -
(S)-3-Hydroxyhexadecanoyl-CoA hydro-lyase | (S)-3-Hydroxyhexadecanoyl-CoA ⇌ H2O + (2E)-Hexadecenoyl-CoA | cytosol | 4.2.1.17, 4.2.1.74 | ECL_04951 and ECL_03682 | -
(S)-Hydroxydecanoyl-CoA:NAD+ oxidoreductase | NAD + (S)-Hydroxydecanoyl-CoA ⇌ NADH + H+ + 3-Oxodecanoyl-CoA | cytosol | 1.1.1.211, 1.1.1.35 | ECL_04951 and ECL_03682 | -
Octanoyl-CoA:acetyl-CoA C-acyltransferase | Acetyl-CoA + Octanoyl-CoA ⇌ CoA + 3-Oxodecanoyl-CoA | cytosol | 2.3.1.16 | ECL_04179 and ECL_02144 and ECL_03683 and ECL_02404 and ECL_04952 | -
(S)-Hydroxyoctanoyl-CoA hydro-lyase | (S)-Hydroxyoctanoyl-CoA ⇌ H2O + (2E)-Octenoyl-CoA | cytosol | 4.2.1.17, 4.2.1.74 | ECL_04951 and ECL_03682 | -
Decanoyl-CoA:acetyl-CoA C-acyltransferase | Acetyl-CoA + Decanoyl-CoA ⇌ CoA + 3-Oxododecanoyl-CoA | cytosol | 2.3.1.16 | ECL_04179 and ECL_02144 and ECL_03683 and ECL_02404 and ECL_04952 | -
(S)-3-Hydroxydodecanoyl-CoA:NAD+ oxidoreductase | NAD + (S)-3-Hydroxydodecanoyl-CoA ⇌ NADH + H+ + 3-Oxododecanoyl-CoA | cytosol | 1.1.1.211, 1.1.1.35 | ECL_04951 and ECL_03682 | -
(S)-Hydroxyhexanoyl-CoA:NAD+ oxidoreductase | NAD + (S)-Hydroxyhexanoyl-CoA ⇌ NADH + H+ + 3-Oxohexanoyl-CoA | cytosol | 1.1.1.211, 1.1.1.35 | ECL_04951 and ECL_03682 | -
butanoyl-CoA:acetyl-CoA C-butanoyltransferase | Acetyl-CoA + Butyryl-CoA ⇌ CoA + 3-Oxohexanoyl-CoA | cytosol | 2.3.1.16, 2.3.1.9 | (ECL_04179 and ECL_02144 and ECL_03683 and ECL_02404 and ECL_04952) or (ECL_04179 and ECL_02144 and ECL_03683 and ECL_02404 and ECL_04952) | -
(S)-3-Hydroxytetradecanoyl-CoA hydro-lyase | (S)-3-Hydroxytetradecanoyl-CoA ⇌ H2O + (2E)-Tetradecenoyl-CoA | cytosol | 4.2.1.17, 4.2.1.74 | ECL_04951 and ECL_03682 | -

Subsystem: Fatty acid elongation